Gallimonas_sp944367465_corn_gapFilled_adapted (ParkinsonLab/Chicken_microbiome): ammonia assimilation cycle II
Organism: an organism or community that the file does not name
3 reactions and 1 gene.

reaction | equation | compartment | EC | gene rule | PMID
rxn00187_c0: L-Glutamate:ammonia ligase (ADP-forming) | ATP + L-Glutamate + NH3 => H+ + ADP + Phosphate + L-Glutamine | cytosol | 6.3.1.2 | k141_1058_5180_3114 | -
rxn31278_c0: glutamine synthetase, putative | ATP + NH3 + Undecaprenyl-diphospho-N-acetylmuramoyl-(N-acetylglucosamine)-L-alanyl-D-glutamyl-L-lysyl-D-alanyl-D-alanine => H+ + ADP + Phosphate + Undecaprenyl-diphospho-N-acetylmuramoyl-(N-acetylglucosamine)-L-alanyl-D-glutaminyl-L-lysyl-D-alanyl-D-alanine | cytosol | 6.3.1.2 | k141_1058_5180_3114 | -
rxn31279_c0: glutamine synthetase, putative | ATP + NH3 + Undecaprenyl-diphospho-N-acetylmuramoyl--N-acetylglucosamine-L-ala-D-glu-meso-2-6-diaminopimeloyl-D-ala-D-ala => H+ + ADP + Phosphate + Undecaprenyl-diphospho-N-acetylmuramoyl-(N-acetylglucosamine)-L-alanyl-D-glutaminyl-meso-2,6-diaminopimeloyl-D-alanyl-D-alanine | cytosol | 6.3.1.2 | k141_1058_5180_3114 | -